OptFlux repository model iMB745: Cysteine Metabolism
Organism: Methanosarcina acetivorans C2A
8 reactions and 11 genes.
The model file names no subsystems; reactions are grouped by the subsystem or pathway that their identifiers have in BiGG, VMH, KEGG or MetaCyc, so a group may be only a fragment of its pathway.

1. Alanyl aminopeptidase (cys-gly), EC 3.4.11.1, 3.4.11.2, 3.4.11.23
   cgly + h2o → cys-L + gly  (cytoplasm)
   Genes: MA_RS08340 or MA_RS13815

2. Cysteine Desulfhydrase, EC 4.4.1.1, 4.4.1.28, 4.4.1.8
   cys-L + h2o → h2s + nh4 + pyr  (cytoplasm)
   Genes: MA_RS13170

3. Cysteine transaminase, EC 2.6.1.1, 2.6.1.3
   akg + cys-L ⇌ glu-L + mercppyr  (cytoplasm)
   Genes: MA_RS03340 or MA_RS07185 or MA_RS09470

4. L-Cysteate:2-oxoglutarate aminotransferase, EC 2.6.1.1
   Lcyst + akg ⇌ 3spyr + glu-L  (cytoplasm)
   Genes: MA_RS03340 or MA_RS07185 or MA_RS09470

5. Sulfate adenyltransferase, EC 2.7.7.4
   atp + gtp + h2o + so4 → aps + gdp + pi + ppi  (cytoplasm)
   Genes: MA_RS19180

6. Adenylyl-sulfate kinase, EC 2.7.1.25
   aps + atp → adp + h + paps  (cytoplasm)
   Genes: MA_RS22170

7. Phosphoadenylyl-sulfate reductase (thioredoxin), EC 1.8.4.8
   paps + trdrd → 2 h + pap + so3 + trdox  (cytoplasm)
   Genes: MA_RS15180

8. Serine O-acetyltransferase, EC 2.3.1.30
   accoa + ser-L ⇌ acser + coa  (cytoplasm)
   Genes: MA2721 or MA3442

Genes: MA_RS22170, MA_RS08340, MA_RS13815, MA_RS13170, MA_RS03340, MA_RS07185, MA_RS09470, MA_RS15180, MA_RS19180, MA2721, MA3442